487.517 (emmamglass/Bacterial_Pathogens_GENRE_Database): Benzoate degradation
Organism: Neisseria meningitidis
4 reactions and 3 genes.
The model file names no subsystems; reactions are grouped by the subsystem or pathway that their identifiers have in BiGG, VMH, KEGG or MetaCyc, so a group may be only a fragment of its pathway.
Gene identifiers with a prefix, such as bcen:DM39_5093, appear to be sequence matches in KEGG and can belong to other species.

1. benzoate 1,2-dioxygenase (rxn03897_c), EC 1.14.12.10
   Benzoate + NADH + O2 + H+ -> cis-1,2-dihydroxybenzoate + NAD  (cytosol)
   Genes: bcen:DM39_5093

2. rxn03898 (rxn03898_c), EC 1.14.12.10
   NADPH + O2 + H+ + Benzoate -> NADP + cis-1,2-dihydroxybenzoate  (cytosol)
   Genes: bcen:DM39_5093

3. 4-Carboxymuconolactone carboxy-lyase (rxn02483_c), EC 4.1.1.44
   4-Carboxymuconolactone + H+ -> 3-oxoadipate-enol-lactone + CO2  (cytosol)
   Genes: rsc:RCFBP_11121

4. 4-oxalocrotonate tautomerase (rxn02788_c), EC 5.3.2.-, 5.3.2.6
   2-Hydroxymuconate <-> 4-Oxalocrotonate  (cytosol)
   Genes: nme:NMB1474

Genes: bcen:DM39_5093, rsc:RCFBP_11121, nme:NMB1474